Path2Models BMID000000140402: Glycolysis / Gluconeogenesis
Organism: Clostridium sticklandii (strain ATCC 12662 / DSM 519 / JCM 1433 / NCIB 10654)
40 reactions and 59 genes.
The model assigns no subsystems; reactions are grouped by the KEGG pathway of their KEGG reaction, so a group may be only a fragment of its pathway. Arrows are two-way because the pipeline did not curate directions.

reaction | equation | compartment | EC | gene rule | PMID
D-fructose-1,6-bisphosphate D-glyceraldehyde-3-phosphate-lyase (glycerone-phosphate-forming) | D-fructofuranose 1,6-bisphosphate(4-) <-> D-glyceraldehyde 3-phosphate + glycerone phosphate | intracellular | 4.1.2.13 | CLOST_1192 or MetaCyc_GJE9_1240_MONOMER | -
D-glyceraldehyde-3-phosphate:NAD+ oxidoreductase (phosphorylating) | H(+) + NADH(2-) + 3-phosphonato-D-glyceroyl phosphate(4-) <-> D-glyceraldehyde 3-phosphate + NAD(+) + phosphate | intracellular | 1.2.1.12, 1.2.1.13, 1.2.1.59 | CLOST_0642 or MetaCyc_GJE9_686_MONOMER | -
D-glyceraldehyde-3-phosphate aldose-ketose-isomerase | glycerone phosphate <-> D-glyceraldehyde 3-phosphate | intracellular | 5.3.1.1 | CLOST_0644 or MetaCyc_GJE9_688_MONOMER | -
D-glyceraldehyde-3-phosphate:ferredoxin oxidoreductase | 2 H(+) + 3-phospho-D-glycerate + 2 reduced ferredoxin <-> 2 oxidized ferredoxin + H2O + D-glyceraldehyde 3-phosphate | intracellular | 1.2.7.5, 1.2.7.6 | CLOST_0827 | -
D-glyceraldehyde-3-phosphate:NADP+ oxidoreductase (phosphorylating) | H(+) + 3-phosphonato-D-glyceroyl phosphate(4-) + NADPH <-> NADP(+) + D-glyceraldehyde 3-phosphate + phosphate | intracellular | 1.2.1.13, 1.2.1.59 | CLOST_0642 | -
D-glyceraldehyde 3-phosphate:NADP+ oxidoreductase | H2O + NADP(+) + D-glyceraldehyde 3-phosphate <-> 2 H(+) + 3-phospho-D-glycerate + NADPH | intracellular | 1.2.1.9 | CLOST_0827 | -
2-Phospho-D-glycerate 2,3-phosphomutase | 3-phospho-D-glycerate <-> 2-phospho-D-glycerate | intracellular | 5.4.2.1, 5.4.2.4 | CLOST_0645 or CLOST_1469 or MetaCyc_GJE9_1257_MONOMER or MetaCyc_GJE9_1521_MONOMER or MetaCyc_GJE9_689_MONOMER | -
2-phospho-D-glycerate hydro-lyase (phosphoenolpyruvate-forming) | H2O + phosphoenolpyruvate <-> 2-phospho-D-glycerate | intracellular | 4.2.1.11 | CLOST_0646 or MetaCyc_GJE9_690_MONOMER | -
ATP:3-phospho-D-glycerate 1-phosphotransferase | 3-phosphonato-D-glyceroyl phosphate(4-) + ADP <-> 3-phospho-D-glycerate + ATP | intracellular | 2.7.2.3 | CLOST_0643 or MetaCyc_GJE9_687_MONOMER | -
Acetaldehyde:NADP+ oxidoreductase | H2O + NADP(+) + acetaldehyde <-> 2 H(+) + acetate + NADPH | intracellular | 1.2.1.3, 1.2.1.4, 1.2.1.5 | MetaCyc_GJE9_259_MONOMER | -
Acetaldehyde:NAD+ oxidoreductase | H2O + acetaldehyde + NAD(+) <-> 2 H(+) + NADH(2-) + acetate | intracellular | 1.17.1.4, 1.2.1.18, 1.2.1.19, 1.2.1.21, 1.2.1.22, 1.2.1.24, 1.2.1.28, 1.2.1.3, 1.2.1.31, 1.2.1.32, 1.2.1.36, 1.2.1.39, 1.2.1.41, 1.2.1.46, 1.2.1.47, 1.2.1.48, 1.2.1.5, 1.2.1.69, 1.2.1.8, 1.5.1.12 | MetaCyc_GJE9_259_MONOMER or MetaCyc_GJE9_718_MONOMER | -
Acetate:CoA ligase (AMP-forming) | diphosphate(3-) + AMP + acetyl-CoA(4-) <-> CoA + acetate + ATP | intracellular | 6.2.1.1 | - | -
Acetate:CoA ligase (ADP-forming) | CoA + acetate + ATP <-> acetyl-CoA(4-) + ADP + phosphate | intracellular | 6.2.1.13 | - | -
pyruvate:ferredoxin 2-oxidoreductase (CoA-acetylating) | H(+) + CO(2) + reduced ferredoxin + acetyl-CoA(4-) <-> CoA + oxidized ferredoxin + pyruvate | intracellular | 1.2.7.-, 1.2.7.1 | CLOST_0753 or CLOST_0754 or CLOST_0755 or CLOST_0756 or CLOST_1913 or CLOST_1166 or CLOST_2391 or MetaCyc_GJE9_214_MONOMER or MetaCyc_GJE9_798_MONOMER or MetaCyc_GJE9_1207_MONOMER or MetaCyc_GJE9_1984_MONOMER or MetaCyc_GJE9_535_MONOMER or MetaCyc_GJE9_797_MONOMER or MetaCyc_GJE9_799_MONOMER | -
ATP:pyruvate 2-O-phosphotransferase | pyruvate + ATP <-> H(+) + ADP + phosphoenolpyruvate | intracellular | 2.7.1.40 | CLOST_1647 or MetaCyc_GJE9_1701_MONOMER | -
ATP:oxaloacetate carboxy-lyase (transphosphorylating;phosphoenolpyruvate-forming) | CO(2) + ADP + phosphoenolpyruvate <-> ATP + oxaloacetate | intracellular | 4.1.1.49 | CLOST_0876 | -
GTP:oxaloacetate carboxy-lyase (adding GTP;phosphoenolpyruvate-forming) | H(+) + oxaloacetate + GTP <-> CO(2) + GDP(2-) + phosphoenolpyruvate | intracellular | 4.1.1.32 | CLOST_0876 | -
pyruvate:thiamin diphosphate acetaldehydetransferase (decarboxylating) | H(+) + H(+) + pyruvate + Thiamine diphosphate <-> CO(2) + 2-Hydroxyethyl-ThPP | intracellular | 1.2.4.1, 2.2.1.6, 4.1.1.1 | CLOST_1423 or CLOST_1166 or CLOST_0753 or CLOST_0754 or CLOST_0755 or CLOST_0756 | -
R03270 | H(+) + [Dihydrolipoyllysine-residue acetyltransferase] S-acetyldihydrolipoyllysine + Thiamine diphosphate <-> 2-Hydroxyethyl-ThPP + Enzyme N6-(lipoyl)lysine | intracellular | 1.2.4.1 | CLOST_1166 or CLOST_0753 or CLOST_0754 or CLOST_0755 or CLOST_0756 | -
enzyme N6-(dihydrolipoyl)lysine:NAD+ oxidoreductase | H(+) + NADH(2-) + Enzyme N6-(lipoyl)lysine <-> dihydrolipoylprotein + NAD(+) | intracellular | 1.8.1.4 | CLOST_1166 or CLOST_0490 or CLOST_0491 or CLOST_0492 or CLOST_0493 or CLOST_1156 or CLOST_1157 or CLOST_1159 or CLOST_1471 or CLOST_1472 or CLOST_1473 or CLOST_1474 or CLOST_0753 or CLOST_0754 or CLOST_0755 or CLOST_0756 | -
acetyl-CoA:enzyme N6-(dihydrolipoyl)lysine S-acetyltransferase | dihydrolipoylprotein + acetyl-CoA(4-) <-> CoA + [Dihydrolipoyllysine-residue acetyltransferase] S-acetyldihydrolipoyllysine | intracellular | 2.3.1.12 | CLOST_1166 or CLOST_0753 or CLOST_0754 or CLOST_0755 or CLOST_0756 | -
(S)-Lactate:NAD+ oxidoreductase | H(+) + NADH(2-) + pyruvate <-> (S)-lactate + NAD(+) | intracellular | 1.1.1.27 | - | -
ethanol:NAD+ oxidoreductase | H(+) + NADH(2-) + acetaldehyde <-> ethanol + NAD(+) | intracellular | 1.1.1.1, 1.1.1.6, 1.1.1.71, 1.1.1.78 | MetaCyc_GJE9_259_MONOMER | -
ITP:oxaloacetate carboxy-lyase (adding ITP; phosphoenolpyruvate-forming) | H(+) + CO(2) + phosphoenolpyruvate + IDP <-> ITP(3-) + oxaloacetate | intracellular | 4.1.1.32, 4.1.1.49 | CLOST_0876 | -
ATP:D-fructose-6-phosphate 1-phosphotransferase | H(+) + D-fructofuranose 1,6-bisphosphate(4-) + ADP <-> ATP + beta-D-fructofuranose 6-phosphate(2-) | intracellular | 2.7.1.11 | CLOST_0922 or CLOST_1648 or CLOST_2138 or CLOST_2139 or MetaCyc_GJE9_1702_MONOMER | -
D-Fructose-1,6-bisphosphate 1-phosphohydrolase | H2O + D-fructofuranose 1,6-bisphosphate(4-) <-> beta-D-fructofuranose 6-phosphate(2-) + phosphate | intracellular | 3.1.3.11 | CLOST_2138 or CLOST_2139 or CLOST_0922 or CLOST_1648 or MetaCyc_GJE9_2203_MONOMER or MetaCyc_GJE9_2204_MONOMER | -
alpha-D-Glucose 6-phosphate ketol-isomerase | beta-D-fructofuranose 6-phosphate(2-) <-> alpha-D-glucose 6-phosphate(2-) | intracellular | 5.3.1.9 | CLOST_0601 or MetaCyc_GJE9_644_MONOMER | -
alpha-D-Glucose 6-phosphate ketol-isomerase | alpha-D-glucose 6-phosphate(2-) <-> beta-D-glucose 6-phosphate(2-) | intracellular | 5.1.3.15, 5.3.1.9 | CLOST_0601 | -
D-glucose-6-phosphate aldose-ketose-isomerase | beta-D-fructofuranose 6-phosphate(2-) <-> beta-D-glucose 6-phosphate(2-) | intracellular | 5.3.1.9 | CLOST_0601 or MetaCyc_GJE9_644_MONOMER | -
ATP:beta-D-glucose 6-phosphotransferase | H(+) + beta-D-glucose 6-phosphate(2-) + ADP <-> beta-D-glucose + ATP | intracellular | 2.7.1.1, 2.7.1.2 | CLOST_0549 or MetaCyc_GJE9_592_MONOMER | -
Polyphosphate:D-glucose 6-phosphotransferase | beta-D-glucose + an oligophosphate <-> an oligophosphate + beta-D-glucose 6-phosphate(2-) | intracellular | 2.7.1.63 | CLOST_0549 | -
Polyphosphate:D-glucose 6-phosphotransferase | an oligophosphate + alpha-D-glucose <-> an oligophosphate + alpha-D-glucose 6-phosphate(2-) | intracellular | 2.7.1.63 | CLOST_0549 | -
ATP:alpha-D-glucose 6-phosphotransferase | H(+) + alpha-D-glucose 6-phosphate(2-) + ADP <-> ATP + alpha-D-glucose | intracellular | 2.7.1.1, 2.7.1.2 | CLOST_0549 | -
alpha-D-Glucose 6-phosphate phosphohydrolase | H2O + alpha-D-glucose 6-phosphate(2-) <-> phosphate + alpha-D-glucose | intracellular | 3.1.3.9 | CLOST_0549 | -
ADP:D-glucose 6-phosphotransferase | H(+) + AMP + alpha-D-glucose 6-phosphate(2-) <-> ADP + alpha-D-glucose | intracellular | 2.7.1.147 | CLOST_0549 | -
D-glucose 1-epimerase | beta-D-glucose <-> alpha-D-glucose | intracellular | 5.1.3.3 | - | -
alpha-D-Glucose 1-phosphate 1,6-phosphomutase | alpha-D-glucose 6-phosphate(2-) <-> alpha-D-glucose 1-phosphate(2-) | intracellular | 5.4.2.10, 5.4.2.2, 5.4.2.5, 5.4.2.6, 5.4.2.8 | MetaCyc_GJE9_1720_MONOMER | -
ADP:D-glucose 6-phosphotransferase | H(+) + AMP + beta-D-glucose 6-phosphate(2-) <-> beta-D-glucose + ADP | intracellular | 2.7.1.147 | CLOST_0549 | -
ADP:D-fructose-6-phosphate 1-phosphotransferase | H(+) + AMP + D-fructofuranose 1,6-bisphosphate(4-) <-> ADP + beta-D-fructofuranose 6-phosphate(2-) | intracellular | 2.7.1.146 | CLOST_0922 or CLOST_1648 or CLOST_2138 or CLOST_2139 | -
3-phospho-D-glycerate 1,2-phosphomutase | H(+) + 2,3-bisphosphonato-D-glycerate(5-) <-> 3-phosphonato-D-glyceroyl phosphate(4-) | intracellular | 5.4.2.1, 5.4.2.4 | MetaCyc_GJE9_1257_MONOMER | -

Genes: CLOST_1192, MetaCyc_GJE9_1240_MONOMER, CLOST_1647, MetaCyc_GJE9_1701_MONOMER, CLOST_0646, MetaCyc_GJE9_690_MONOMER, CLOST_0645, CLOST_1469, MetaCyc_GJE9_1257_MONOMER, MetaCyc_GJE9_1521_MONOMER, MetaCyc_GJE9_689_MONOMER, CLOST_0642, MetaCyc_GJE9_686_MONOMER, CLOST_0644, MetaCyc_GJE9_688_MONOMER, CLOST_0922, CLOST_1648, CLOST_2138, CLOST_2139, MetaCyc_GJE9_1702_MONOMER, MetaCyc_GJE9_2203_MONOMER, MetaCyc_GJE9_2204_MONOMER, CLOST_0601, MetaCyc_GJE9_644_MONOMER, CLOST_0549, MetaCyc_GJE9_592_MONOMER, CLOST_1166, CLOST_0490, CLOST_0491, CLOST_0492, CLOST_0493, CLOST_1156, CLOST_1157, CLOST_1159, CLOST_1471, CLOST_1472, CLOST_1473, CLOST_1474, CLOST_0753, CLOST_0754, CLOST_0755, CLOST_0756, CLOST_0643, MetaCyc_GJE9_687_MONOMER, CLOST_0876, CLOST_1913, CLOST_2391, MetaCyc_GJE9_214_MONOMER, MetaCyc_GJE9_798_MONOMER, MetaCyc_GJE9_1207_MONOMER, MetaCyc_GJE9_1984_MONOMER, MetaCyc_GJE9_535_MONOMER, MetaCyc_GJE9_797_MONOMER, MetaCyc_GJE9_799_MONOMER, CLOST_0827, CLOST_1423, MetaCyc_GJE9_259_MONOMER, MetaCyc_GJE9_718_MONOMER, MetaCyc_GJE9_1720_MONOMER